AGORA 1.03 Anaerobiospirillum succiniciproducens DSM 640001: CoA synthesis
Organism: Anaerobiospirillum succiniciproducens DSM 640001
11 reactions and 6 genes.

reaction | equation | compartment | EC | gene rule | PMID
acyl-carrier protein synthase | apoprotein + CoA → acyl carrier protein + H+ + adenosine 3,5-bismonophosphate(4-) | cytosol | 2.7.8.7 | unknown gene | -
Pantothenate Kinase | ATP + (R)-Pantothenate → D-4-Phosphopantothenate + ADP + H+ | cytosol | 2.7.1.33 | g.207031.CDS.2097 or g.207031.CDS.2097 | -
Phosphopantothenate-Cysteine Ligase | D-4-Phosphopantothenate + ATP + L-cysteine → N-((R)-4-Phosphopantothenoyl)-L-cysteine + AMP + H+ + Diphosphate | cytosol | 6.3.2, 6.3.2.5 | g.207031.CDS.1033 | -
Phosphopantothenoylcysteine Decarboxylase | N-((R)-4-Phosphopantothenoyl)-L-cysteine + H+ → CO2 + Pantetheine 4-phosphate | cytosol | 4.1.1.36 | g.207031.CDS.1033 and g.207031.CDS.1033 | -
Phosphopantetheine Adenylyltransferase (Ec 2.7.7.3) | ATP + H+ + Pantetheine 4-phosphate → Dephospho-CoA + Diphosphate | cytosol | - | g.207031.CDS.1179 | -
Dephospho Coenzyme A Kinase | ATP + Dephospho-CoA → ADP + CoA + H+ | cytosol | 2.7.1.24 | g.207031.CDS.110 | -
ATP:Pantothenate 4-Phosphotransferase | ATP + pantetheine ⇌ ADP + H+ + Pantetheine 4-phosphate | cytosol | - | g.207031.CDS.2097 | -
(R)-4-Phosphopantothenate:L-Cysteine Ligase Ec:6.3.2.5 | D-4-Phosphopantothenate + CTP + L-cysteine → N-((R)-4-Phosphopantothenoyl)-L-cysteine + CMP + H+ + Diphosphate | cytosol | - | g.207031.CDS.1033 | -
2 dehydropantoate formaldehyde lyase 3 methyl 2 oxobutanoate forming | 2-Dehydropantoate ⇌ 3-methyl-2-oxobutanoate + formaldehyde | cytosol | - | g.207031.CDS.218 | -
3-methyl-2-oxobutanoate hydroxymethyltransferase | 3-methyl-2-oxobutanoate + H2O + 5,10-Methylenetetrahydrofolate → 2-Dehydropantoate + 5,6,7,8-Tetrahydrofolate | cytosol | 2.1.2.11 | g.207031.CDS.218 | -
2 dehydropantoate 2 reductase | 2-Dehydropantoate + H+ + NADPH ⇌ NADP+ + (R)-Pantoate | cytosol | - | g.207031.CDS.404 | -

Genes: g.207031.CDS.218, g.207031.CDS.110, g.207031.CDS.404, g.207031.CDS.2097, g.207031.CDS.1033, g.207031.CDS.1179